# Aminoacyl-tRNA biosynthesis - Shewanella sp. LC6
KEGG pathway shen00970
Organism: Shewanella sp. LC6 (Prokaryotes > Bacteria > other Gammaproteobacteria > Alteromonadales)
Projected from a reference pathway through KEGG orthologs, so not all of it need apply to this organism.
Only part of this genome's gene assignments is listed here.
Class: Genetic Information Processing > Translation

[Reactions]
* L-Asparagine => L-Asparaginyl-tRNA(Asn). ATP + L-Asparagine + tRNA(Asn) <=> AMP + Diphosphate + L-Asparaginyl-tRNA(Asn) (R03648, EC 6.1.1.22). Catalysed by asparaginyl-tRNA synthetase: asnS (FJD32_013300).
* L-Glutamine => Glutaminyl-tRNA. ATP + L-Glutamine + tRNA(Gln) <=> AMP + Diphosphate + Glutaminyl-tRNA (R03652, EC 6.1.1.18). Catalysed by glutaminyl-tRNA synthetase: glnS (FJD32_014565).
* Glycine => Glycyl-tRNA(Gly). ATP + Glycine + tRNA(Gly) <=> AMP + Diphosphate + Glycyl-tRNA(Gly) (R03654, EC 6.1.1.14). Catalysed by glycyl-tRNA synthetase alpha chain: glyQ (FJD32_000040).
* L-Lysine => L-Lysyl-tRNA. ATP + L-Lysine + tRNA(Lys) <=> AMP + Diphosphate + L-Lysyl-tRNA (R03658, EC 6.1.1.6). Catalysed by lysyl-tRNA synthetase, class II: lysS (FJD32_018515).
* L-Serine => L-Seryl-tRNA(Ser). ATP + L-Serine + tRNA(Ser) <=> AMP + Diphosphate + L-Seryl-tRNA(Ser) (R03662, EC 6.1.1.11). Catalysed by seryl-tRNA synthetase: serS (FJD32_011830).
* L-Tryptophan => L-Tryptophanyl-tRNA(Trp). ATP + L-Tryptophan + tRNA(Trp) <=> AMP + Diphosphate + L-Tryptophanyl-tRNA(Trp) (R03664, EC 6.1.1.2). Catalysed by tryptophanyl-tRNA synthetase: trpS (FJD32_001475).
* L-Glutamate => L-Glutamyl-tRNA(Glu). tRNA(Glu) + L-Glutamate + ATP <=> L-Glutamyl-tRNA(Glu) + Diphosphate + AMP (R05578, EC 6.1.1.17). Catalysed by glutamyl-tRNA synthetase: gltX (FJD32_007955).
* L-Serine => L-Seryl-tRNA(Sec). ATP + L-Serine + tRNA(Sec) <=> AMP + Diphosphate + L-Seryl-tRNA(Sec) (R08218, EC 6.1.1.11). Catalysed by seryl-tRNA synthetase: serS.
